Nicotinate and nicotinamide metabolism in Staphylococcus epidermidis
Subsystem of 1282.4634 (emmamglass/PATHGENN), a genome-scale metabolic model of Staphylococcus epidermidis. It holds 15 reactions and 17 genes.
The model file names no subsystems; reactions are grouped by the subsystem or pathway that their identifiers have in BiGG, VMH, KEGG or MetaCyc, so a group may be only a fragment of its pathway.
The model names genes by KEGG entries, such as dao:Desac_2617. These are probably homologs, not this organism's own genes.

1. NAD diphosphatase (rxn38181_c), EC 3.6.1.22, 3.6.1.9
   H2O + NAD → AMP + 2 H+ + Nicotinamide ribonucleotide  (cytosol)
   Genes: dao:Desac_2617 or fbu:UJ101_01611

2. Atp:Nicotinamide-Nucleotide Adenylyltransferase, Nucleus (rxn35311_c), EC 2.7.7.1, 2.7.7.18
   Nicotinamide ribonucleotide + ATP ⇌ NAD + PPi  (cytosol)
   Genes: ser:SERP1161 or mul:MUL_3692 or smf:Smon_0517 or clt:CM240_1495

3. ATP:N-ribosylnicotinamide 5'-phosphotransferase (rxn01671_c), EC 2.7.1.22
   ATP + N-Ribosylnicotinamide ⇌ ADP + H+ + Nicotinamide ribonucleotide  (cytosol)
   Genes: smf:Smon_0517

4. Nicotinamide ribonucleotide phosphohydrolase (rxn30860_c), EC 3.1.3.5
   H2O + Nicotinamide ribonucleotide ⇌ Phosphate + N-Ribosylnicotinamide  (cytosol)
   Genes: sff:FOB90_10370 or cpip:CJF12_05395

5. N-ribosylnicotinamide ribohydrolase (rxn15165_c), EC 3.2.2.-, 3.2.2.1
   N-Ribosylnicotinamide + H2O → Nicotinamide + beta-D-Ribofuranose + H+  (cytosol)
   Genes: ppe:PEPE_0161 or ser:SERP1865

6. N-Ribosylnicotinamide:orthophosphate ribosyltransferase (rxn01646_c), EC 2.4.2.1
   Phosphate + N-Ribosylnicotinamide ⇌ H+ + Nicotinamide + Ribose 1-phosphate  (cytosol)
   Genes: sep:SE1737

7. Nicotinamidase (rxn38280_c), EC 3.5.1.19, 3.5.1.4
   H2O + Nicotinamide ⇌ NH3 + Niacin  (cytosol)
   Genes: dku:Desku_1472

8. Nicotinate Phosphoribosyltransferase (rxn31946_c), EC 2.4.2.11
   PPi + Nicotinate ribonucleotide ⇌ Niacin + PRPP  (cytosol)
   Genes: aaxa:NCTC10138_01451 or sep:SE1597

9. Nicotinate D-ribonucleoside:orthophosphate ribosyltransferase (rxn01647_c), EC 2.4.2.1
   Nicotinate D-ribonucleoside + Phosphate ⇌ H+ + Niacin + Ribose 1-phosphate  (cytosol)
   Genes: sep:SE1737

10. Nicotinamide-D-ribonucleotide amidohydrolase (rxn01669_c), EC 3.5.1.42
   H2O + Nicotinamide ribonucleotide ⇌ NH3 + Nicotinate ribonucleotide  (cytosol)
   Genes: seps:DP17_2290

11. Atp:Nicotinamide-Nucleotide Adenylyltransferase, Nucleus (rxn35310_c), EC 2.7.7.1, 2.7.7.18
   Nicotinate ribonucleotide + ATP → Deamido-NAD + PPi  (cytosol)
   Genes: ser:SERP1161 or mul:MUL_3692 or smf:Smon_0517 or clt:CM240_1495

12. Nad(+) Synthetase (rxn32216_c), EC 6.3.1.5, 6.3.5.1
   ATP + NH3 + Deamido-NAD → NAD + PPi + AMP + 2 H+  (cytosol)
   Genes: sep:SE1596

13. Deamino-NAD+ nucleotidohydrolase (rxn02154_c), EC 3.6.1.22, 3.6.1.9
   H2O + Deamido-NAD ⇌ AMP + 2 H+ + Nicotinate ribonucleotide  (cytosol)
   Genes: dao:Desac_2617 or fbu:UJ101_01611

14. Nicotinate D-ribonucleotide phosphohydrolase (rxn02400_c), EC 3.1.3.5
   H2O + Nicotinate ribonucleotide → Phosphate + Nicotinate D-ribonucleoside  (cytosol)
   Genes: sff:FOB90_10370 or cpip:CJF12_05395

15. Rxnbwi-19.X (rxn38696_c), EC 2.7.1.23
   ATP + NAD ⇌ NADP + ADP + H+  (cytosol)
   Genes: ser:SERP0587

Genes: ser:SERP1161, mul:MUL_3692, smf:Smon_0517, clt:CM240_1495, sep:SE1596, dao:Desac_2617, fbu:UJ101_01611, aaxa:NCTC10138_01451, sep:SE1597, ppe:PEPE_0161, ser:SERP1865, sep:SE1737, sff:FOB90_10370, cpip:CJF12_05395, seps:DP17_2290, ser:SERP0587, dku:Desku_1472